Lactobacillus reuteri strain 111l (Tjmoutinho/Lactobacillus): Phenylalanine, tyrosine and tryptophan biosynthesis
Organism: Limosilactobacillus reuteri
8 reactions and 6 genes.
The model file names no subsystems; reactions are grouped by the subsystem or pathway that their identifiers have in BiGG, VMH, KEGG or MetaCyc, so a group may be only a fragment of its pathway.

reaction | equation | compartment | EC | gene rule | PMID
rxn01682_c: (1S,2R)-1-C-(indol-3-yl)glycerol 3-phosphate D-glyceraldehyde-3-phosphate-lyase | Indoleglycerol phosphate ⇌ Glyceraldehyde3-phosphate + indol | cytosol | 4.1.2.8, 4.2.1.20 | 1598_._331_._peg_._326 | -
rxn00474_c: L-serine hydro-lyase (adding indole; L-tryptophan-forming) | L-Serine + indol → H2O + L-Tryptophan | cytosol | 4.2.1.122, 4.2.1.20 | 1598_._331_._peg_._326 | -
rxn01739_c: ATP:shikimate 3-phosphotransferase | ATP + Shikimate ⇌ ADP + H+ + 3-phosphoshikimate | cytosol | 2.7.1.71 | 1598_._331_._peg_._80 | -
rxn01268_c: Prephenate:NAD+ oxidoreductase(decarboxylating) | NAD + Prephenate → NADH + CO2 + p-hydroxyphenylpyruvate | cytosol | 1.3.1.12 | 1598_._331_._peg_._81 | -
rxn01269_c: Prephenate:NADP+ oxidoreductase(decarboxylating) | NADP + Prephenate → NADPH + CO2 + p-hydroxyphenylpyruvate | cytosol | 1.3.1.13 | 1598_._331_._peg_._81 | -
rxn01740_c: Shikimate:NADP+ 3-oxidoreductase | NADP + Shikimate ⇌ NADPH + H+ + 3-Dehydroshikimate | cytosol | 1.1.1.25, 1.1.1.282 | 1598_._331_._peg_._87 | -
rxn01255_c: 5-O-(1-Carboxyvinyl)-3-phosphoshikimate phosphate-lyase (chorismate-forming) | 5-O--1-Carboxyvinyl-3-phosphoshikimate → Phosphate + Chorismate | cytosol | 4.2.3.5 | 1598_._331_._peg_._84 | -
rxn02213_c: 3-Dehydroquinate hydro-lyase | 5-Dehydroquinate → H2O + 3-Dehydroshikimate | cytosol | 4.2.1.10 | 1598_._331_._peg_._86 | -

Genes: 1598_._331_._peg_._326, 1598_._331_._peg_._80, 1598_._331_._peg_._81, 1598_._331_._peg_._87, 1598_._331_._peg_._84, 1598_._331_._peg_._86